# Quorum sensing - Treponema pallidum subsp. pallidum DAL-1
KEGG pathway tpu02024
Organism: Treponema pallidum subsp. pallidum DAL-1 (Prokaryotes > Bacteria > Spirochaetota > Treponema)
Genes are placed on KEGG's reference pathway by orthology. The organism may not use every step.
Class: Cellular Processes > Cellular community - prokaryotes

[Genes]
fadD1 (TPADAL_0145): long-chain-fatty-acid--CoA ligase [K01897; EC 6.2.1.3]
oppA (TPADAL_0585): oligopeptide ABC superfamily ATP binding cassette transporter, membrane/binding protein [K02035]
oxaA (TPADAL_0949): Oxa1 family cytochrome oxidase biogenesis protein [K03217]
secE (TPADAL_0235): Sec family Type I general secretory pathway protein, subunit SecE [K03073]
TPADAL_0536: hypothetical protein [K03075]
secY (TPADAL_0208): Sec family Type I general secretory pathway protein SecY [K03076]
yajC (TPADAL_0409a): preprotein translocase subunit YajC [K03210]
secA (TPADAL_0379): Sec family Type I general secretory pathway protein SecA [K03070; EC 7.4.2.8]
ftsY (TPADAL_0578): Sec family Type I general secretory pathway protein [K03110]
ffh (TPADAL_0416): Sec family Type I general secretory pathway protein [K03106; EC 3.6.5.4]
